A KEGG organism pathway
Organism: Salmonella enterica subsp. enterica serovar Schwarzengrund (Prokaryotes > Bacteria > Enterobacteria > Salmonella)
Projected from a reference pathway through KEGG orthologs, so not all of it need apply to this organism.

[Reaction sequence 1]
(1) L-Valine <=> 3-Methyl-2-oxobutanoic acid. L-Valine + 2-Oxoglutarate <=> 3-Methyl-2-oxobutanoic acid + L-Glutamate (R01214, EC 2.6.1.42). Catalysed by branched-chain amino acid aminotransferase: ilvE (SeSA_A4113).
(2) 3-Methyl-2-oxobutanoic acid => 2-Dehydropantoate. 5,10-Methylenetetrahydrofolate + 3-Methyl-2-oxobutanoic acid + H2O <=> Tetrahydrofolate + 2-Dehydropantoate (R01226, EC 2.1.2.11). Catalysed by 3-methyl-2-oxobutanoate hydroxymethyltransferase: panB (SeSA_A0202).
(3) 2-Dehydropantoate <=> (R)-Pantoate. (R)-Pantoate + NADP+ <=> 2-Dehydropantoate + NADPH + H+ (R02472, EC 1.1.1.169). Catalysed by 2-dehydropantoate 2-reductase: panE (SeSA_A2816), panE (SeSA_A0494).
(4) New starting compound: L-Aspartate => beta-Alanine. L-Aspartate <=> beta-Alanine + CO2 (R00489, EC 4.1.1.11). Catalysed by aspartate 1-decarboxylase: panD (SeSA_A0200).
(5) (R)-Pantoate + beta-Alanine => Pantothenate. ATP + (R)-Pantoate + beta-Alanine <=> AMP + Diphosphate + Pantothenate (R02473, EC 6.3.2.1). Catalysed by pantoate--beta-alanine ligase: panC (SeSA_A0201).

[Reaction sequence 2 (genes listed for only part of it)]
(1) Pantothenate => D-4'-Phosphopantothenate. ATP + Pantothenate <=> ADP + D-4'-Phosphopantothenate (R03018, EC 2.7.1.33). Catalysed by type I pantothenate kinase: coaA (SeSA_A4350).
(2) D-4'-Phosphopantothenate => (R)-4'-Phosphopantothenoyl-L-cysteine. Reaction R04230 or R04231. No gene is listed for this step.
(3) (R)-4'-Phosphopantothenoyl-L-cysteine => Pantetheine 4'-phosphate. Reaction R03269. No gene is listed for this step.
(4) Pantetheine 4'-phosphate <=> Dephospho-CoA. ATP + Pantetheine 4'-phosphate <=> Diphosphate + Dephospho-CoA (R03035, EC 2.7.7.3). Catalysed by pantetheine-phosphate adenylyltransferase: coaD (SeSA_A3924).
(5) Dephospho-CoA => CoA. ATP + Dephospho-CoA <=> ADP + CoA (R00130, EC 2.7.1.24). Catalysed by dephospho-CoA kinase: coaE (SeSA_A0157).

[Further reactions]
- Pantetheine 4'-phosphate <=> Dephospho-CoA. Dephospho-CoA + H2O <=> Pantetheine 4'-phosphate + AMP (R03036, EC 3.6.1.9). Catalysed by nucleoside triphosphate diphosphatase: SeSA_A3112.
- CoA + Apo-[acyl-carrier protein] => Acyl-carrier protein + Adenosine 3',5'-bisphosphate. CoA + Apo-[acyl-carrier protein] <=> Adenosine 3',5'-bisphosphate + Acyl-carrier protein (R01625, EC 2.7.8.7, 2.7.8.-). Catalysed by holo-[acyl-carrier protein] synthase: acpS (SeSA_A2820); 4'-phosphopantetheinyl transferase: SeSA_A3775.
- Acyl-carrier protein => Pantetheine 4'-phosphate + Apo-[acyl-carrier protein]. Acyl-carrier protein + H2O <=> Pantetheine 4'-phosphate + Apo-[acyl-carrier protein] (R01623, EC 3.1.4.14). Catalysed by acyl carrier protein phosphodiesterase: acpH (SeSA_A0461).
- Pyruvate => (S)-2-Acetolactate. (S)-2-Acetolactate + CO2 <=> 2 Pyruvate (R00226, EC 2.2.1.6). Catalysed by acetolactate synthase I/II/III large subunit: ilvI (SeSA_A0132), ilvG (SeSA_A4111), ilvB (SeSA_A4006); acetolactate synthase I/III small subunit: ilvN (SeSA_A0133), ilvN (SeSA_A4005); acetolactate synthase II small subunit: ilvM (SeSA_A4112).
- (S)-2-Acetolactate => (R)-2,3-Dihydroxy-3-methylbutanoate. (R)-2,3-Dihydroxy-3-methylbutanoate + NADP+ <=> (S)-2-Acetolactate + NADPH + H+ (R04439, EC 1.1.1.86). Catalysed by ketol-acid reductoisomerase: SeSA_A4119.
- (R)-2,3-Dihydroxy-3-methylbutanoate => 3-Methyl-2-oxobutanoic acid. (R)-2,3-Dihydroxy-3-methylbutanoate <=> 3-Methyl-2-oxobutanoic acid + H2O (R04441, EC 4.2.1.9). Catalysed by dihydroxy-acid dehydratase: ilvD (SeSA_A4114).
- 5,6-Dihydrouracil <=> Uracil. 5,6-Dihydrouracil + NAD+ <=> Uracil + NADH + H+ (R00977, EC 1.3.1.1). Catalysed by dihydropyrimidine dehydrogenase (NAD+) subunit PreT: SeSA_A2425; dihydropyrimidine dehydrogenase (NAD+) subunit PreA: SeSA_A2426.
- Pantetheine => Pantetheine 4'-phosphate. ATP + Pantetheine <=> ADP + Pantetheine 4'-phosphate (R02971, EC 2.7.1.33). Catalysed by type I pantothenate kinase: coaA.
- N-((R)-Pantothenoyl)-L-cysteine => (R)-4'-Phosphopantothenoyl-L-cysteine. ATP + N-((R)-Pantothenoyl)-L-cysteine <=> ADP + (R)-4'-Phosphopantothenoyl-L-cysteine (R04391, EC 2.7.1.33). Catalysed by type I pantothenate kinase: coaA.

The pathway described above: Pantothenate and CoA biosynthesis - Salmonella enterica subsp. enterica serovar Schwarzengrund
KEGG pathway sew00770
Class: Metabolism > Metabolism of cofactors and vitamins

[Modules complete in this genome]
- Valine/isoleucine biosynthesis, pyruvate => valine / 2-oxobutanoate => isoleucine (M00019)
- Pantothenate biosynthesis, valine/L-aspartate => pantothenate (M00119)
